One subsystem of 230_or_mb1_mdr_rdr_dp_mb2_lib_bz_fix (JorgeAEP/JorgeEspejel_MasterThesis), a genome-scale metabolic model of an organism or community that the file does not name: 20 reactions and 21 genes.
The model file names no subsystems; reactions are grouped by the subsystem or pathway that their identifiers have in BiGG, VMH, KEGG or MetaCyc, so a group may be only a fragment of its pathway.

- D-Erythrose 4-phosphate + H2O + Phosphoenolpyruvate => 2-Dehydro-3-deoxy-D-arabino-heptonate 7-phosphate + Phosphate in the cytosol. 3-deoxy-D-arabino-heptulosonate 7-phosphate synthetase (EC 2.5.1.54), encoded by OLAFBI_02633.
- 2-Dehydro-3-deoxy-D-arabino-heptonate 7-phosphate => 3-Dehydroquinate + Phosphate in the cytosol. 3-dehydroquinate synthase (EC 4.2.3.4), encoded by OLAFBI_00669 or OLAFBI_02118.
- 3-Dehydroquinate => 3-Dehydroshikimate + H2O in the cytosol. 3-dehydroquinate dehydratase, irreversible (EC 4.2.1.10), encoded by OLAFBI_00177 or OLAFBI_02224.
- 3-Dehydroshikimate + H+ + Nicotinamide adenine dinucleotide phosphate - reduced <=> Nicotinamide adenine dinucleotide phosphate + Shikimate in the cytosol. Shikimate dehydrogenase (EC 1.1.1.25, 1.1.1.282), encoded by OLAFBI_04760.
- ATP + Shikimate => ADP + H+ + Shikimate 5-phosphate in the cytosol. Shikimate kinase (EC 2.7.1.71), encoded by OLAFBI_02118.
- Phosphoenolpyruvate + Shikimate 5-phosphate <=> 5-O-(1-Carboxyvinyl)-3-phosphoshikimate + Phosphate in the cytosol. 3-phosphoshikimate 1-carboxyvinyltransferase (EC 2.5.1.19), encoded by OLAFBI_02624.
- 5-O-(1-Carboxyvinyl)-3-phosphoshikimate => Chorismate + Phosphate in the cytosol. Chorismate synthase (EC 4.2.3.5), encoded by OLAFBI_01520.
- Chorismate + L-Glutamine => Anthranilate + L-Glutamate + H+ + Pyruvate in the cytosol. Anthranilate synthase (EC 4.1.3.27), encoded by OLAFBI_01875 or OLAFBI_01877 or OLAFBI_01879 or (OLAFBI_01875 and OLAFBI_01877).
- Anthranilate + 5-Phospho-alpha-D-ribose 1-diphosphate => Diphosphate + N-(5-Phospho-D-ribosyl)anthranilate in the cytosol. Anthranilate phosphoribosyltransferase (EC 2.4.2.18), encoded by OLAFBI_01875 or OLAFBI_01879.
- N-(5-Phospho-D-ribosyl)anthranilate => 1-(2-Carboxyphenylamino)-1-deoxy-D-ribulose 5-phosphate in the cytosol. Phosphoribosylanthranilate isomerase (irreversible) (EC 5.3.1.24), encoded by OLAFBI_01881.
- 1-(2-Carboxyphenylamino)-1-deoxy-D-ribulose 5-phosphate + H+ => C'-(3-Indolyl)-glycerol 3-phosphate + CO2 + H2O in the cytosol. Indole-3-glycerol-phosphate synthase (EC 4.1.1.48), encoded by OLAFBI_01880 or OLAFBI_01881.
- C'-(3-Indolyl)-glycerol 3-phosphate + L-Serine => Glyceraldehyde 3-phosphate + H2O + L-Tryptophan in the cytosol. Tryptophan synthase (indoleglycerol phosphate) (EC 4.2.1.20), encoded by OLAFBI_01882 or OLAFBI_01886 or (OLAFBI_01882 and OLAFBI_01886).
- C'-(3-Indolyl)-glycerol 3-phosphate => Glyceraldehyde 3-phosphate + Indole in the cytosol. Tryptophan synthase (indoleglycerol phosphate) (EC 4.1.2.8, 4.2.1.20), encoded by OLAFBI_01882 or OLAFBI_01886.
- Indole + L-Serine => H2O + L-Tryptophan in the cytosol. Tryptophan synthase (indole) (EC 4.2.1.122, 4.2.1.20), encoded by OLAFBI_01882.
- 2-Oxoglutarate + L-Phenylalanine <=> L-Glutamate + Phenylpyruvate in the cytosol. Phenylalanine transaminase (EC 2.6.1.1, 2.6.1.5, 2.6.1.57, 2.6.1.9), encoded by OLAFBI_02066 or OLAFBI_02308 or OLAFBI_03821 or OLAFBI_04435.
- 2-Oxoglutarate + L-Tyrosine <=> 3-(4-Hydroxyphenyl)pyruvate + L-Glutamate in the cytosol. Tyrosine transaminase (EC 2.6.1.1, 2.6.1.5, 2.6.1.57, 2.6.1.9), encoded by OLAFBI_02066 or OLAFBI_02308 or OLAFBI_03821 or OLAFBI_04435.
- 3-(4-Hydroxyphenyl)pyruvate + L-Glutamate => 2-Oxoglutarate + L-Tyrosine in the cytosol. Tyrosine transaminase  irreversible (EC 2.6.1.1, 2.6.1.5, 2.6.1.57, 2.6.1.9), encoded by OLAFBI_03821.
- Chorismate => Prephenate in the cytosol. Chorismate mutase (EC 5.4.99.5), encoded by OLAFBI_02633 or OLAFBI_02636.
- Nicotinamide adenine dinucleotide + Prephenate => 3-(4-Hydroxyphenyl)pyruvate + CO2 + Nicotinamide adenine dinucleotide - reduced in the cytosol. Prephenate dehydrogenase (EC 1.3.1.12), encoded by OLAFBI_02634.
- H+ + Prephenate => CO2 + H2O + Phenylpyruvate in the cytosol. Prephenate dehydratase (EC 4.2.1.51, 4.2.1.91), encoded by OLAFBI_02636.

Genes: OLAFBI_01875, OLAFBI_01879, OLAFBI_01877, OLAFBI_02633, OLAFBI_02636, OLAFBI_01520, OLAFBI_00669, OLAFBI_02118, OLAFBI_00177, OLAFBI_02224, OLAFBI_01880, OLAFBI_01881, OLAFBI_02066, OLAFBI_02308, OLAFBI_03821, OLAFBI_04435, OLAFBI_02634, OLAFBI_02624, OLAFBI_04760, OLAFBI_01882, OLAFBI_01886

Subsystem: Tyrosine, Tryptophan, and Phenylalanine Metabolism